One subsystem of Genome-scale model of Yarrowia lipolytica W29 (yhong075-sketch/iyali26_gem), a genome-scale metabolic model of Yarrowia lipolytica: 34 reactions and 9 genes.

- farnesyl diphosphate + isopentenyl diphosphate + 3 H+_p+1 -> diphosphate + geranylgeranyl diphosphate in the lipid particle. cis-prenyltransferase step 01 (EC 2.5.1.29, 2.5.1.-), encoded by YALI1_C26036g or YALI1_D21543g.
- isopentenyl diphosphate + geranylgeranyl diphosphate -> diphosphate + pentaprenyl diphosphate in the lipid particle. cis-prenyltransferase step 02 (EC 2.5.1.81, 2.5.1.-), encoded by YALI1_C26036g or YALI1_D21543g.
- isopentenyl diphosphate + pentaprenyl diphosphate -> diphosphate + hexaprenyl diphosphate in the lipid particle. cis-prenyltransferase step 03 (EC 2.5.1.-), encoded by YALI1_C26036g or YALI1_D21543g.
- isopentenyl diphosphate + hexaprenyl diphosphate -> diphosphate + heptaprenyl diphosphate in the lipid particle. cis-prenyltransferase step 04 (EC 2.5.1.-), encoded by YALI1_C26036g or YALI1_D21543g.
- isopentenyl diphosphate + heptaprenyl diphosphate -> diphosphate + octaprenyl diphosphate in the lipid particle. cis-prenyltransferase step 05 (EC 2.5.1.-), encoded by YALI1_C26036g or YALI1_D21543g.
- isopentenyl diphosphate + octaprenyl diphosphate -> diphosphate + nonaprenyl diphosphate in the lipid particle. cis-prenyltransferase step 06 (EC 2.5.1.85, 2.5.1.-), encoded by YALI1_C26036g or YALI1_D21543g.
- isopentenyl diphosphate + nonaprenyl diphosphate -> diphosphate + decaprenyl diphosphate in the lipid particle. cis-prenyltransferase step 07 (EC 2.5.1.-), encoded by YALI1_C26036g or YALI1_D21543g.
- isopentenyl diphosphate + decaprenyl diphosphate -> diphosphate + undecaprenyl diphosphate in the lipid particle. cis-prenyltransferase step 08 (EC 2.5.1.87, 2.5.1.-), encoded by YALI1_C26036g or YALI1_D21543g.
- isopentenyl diphosphate + undecaprenyl diphosphate -> diphosphate + dodecaprenyl diphosphate in the lipid particle. cis-prenyltransferase step 09 (EC 2.5.1.87, 2.5.1.-), encoded by YALI1_C26036g or YALI1_D21543g.
- isopentenyl diphosphate + dodecaprenyl diphosphate -> diphosphate + tridecaprenyl diphosphate in the lipid particle. cis-prenyltransferase step 10 (EC 2.5.1.87, 2.5.1.-), encoded by YALI1_C26036g or YALI1_D21543g.
- isopentenyl diphosphate + tridecaprenyl diphosphate -> diphosphate + tetradecaprenyl diphosphate in the lipid particle. cis-prenyltransferase step 11 (EC 2.5.1.87, 2.5.1.-), encoded by YALI1_C26036g or YALI1_D21543g.
- isopentenyl diphosphate + tetradecaprenyl diphosphate -> diphosphate + pentadecaprenyl diphosphate in the lipid particle. cis-prenyltransferase step 12 (EC 2.5.1.87, 2.5.1.-), encoded by YALI1_C26036g or YALI1_D21543g.
- isopentenyl diphosphate + pentadecaprenyl diphosphate -> diphosphate + hexadecaprenyl diphosphate in the lipid particle. cis-prenyltransferase step 13 (EC 2.5.1.87, 2.5.1.-), encoded by YALI1_C26036g or YALI1_D21543g.
- isopentenyl diphosphate + hexadecaprenyl diphosphate <-> diphosphate + heptadecaprenyl diphosphate in the lipid particle. cis-prenyltransferase step 14 (EC 2.5.1.87, 2.5.1.-), encoded by YALI1_C26036g or YALI1_D21543g.
- isopentenyl diphosphate + heptadecaprenyl diphosphate <-> diphosphate + octadecaprenyl diphosphate in the lipid particle. cis-prenyltransferase step 15 (EC 2.5.1.87, 2.5.1.-), encoded by YALI1_C26036g or YALI1_D21543g.
- isopentenyl diphosphate + octadecaprenyl diphosphate -> diphosphate + nonadecaprenyl diphosphate in the lipid particle. cis-prenyltransferase step 16 (EC 2.5.1.87, 2.5.1.-), encoded by YALI1_C26036g or YALI1_D21543g.
- isopentenyl diphosphate + nonadecaprenyl diphosphate -> diphosphate + icosaprenyl diphosphate in the lipid particle. cis-prenyltransferase step 17 (EC 2.5.1.87, 2.5.1.-), encoded by YALI1_C26036g or YALI1_D21543g.
- isopentenyl diphosphate + icosaprenyl diphosphate -> diphosphate + henicosaprenyl diphosphate in the lipid particle. cis-prenyltransferase step 18 (EC 2.5.1.87, 2.5.1.-), encoded by YALI1_C26036g or YALI1_D21543g.
- isopentenyl diphosphate + henicosaprenyl diphosphate -> diphosphate + docosaprenyl diphosphate in the lipid particle. cis-prenyltransferase step 19 (EC 2.5.1.87, 2.5.1.-), encoded by YALI1_C26036g or YALI1_D21543g.
- isopentenyl diphosphate + prenyl diphosphate + 3 H+_p+1 -> diphosphate + geranyl diphosphate in the cytoplasm. dimethylallyltranstransferase (EC 2.5.1.1, 2.5.1.10), encoded by YALI1_E06759g.
- isopentenyl diphosphate + geranyl diphosphate -> diphosphate + farnesyl diphosphate + 3 H+_p+1 in the cytoplasm. geranyltranstransferase (EC 2.5.1.10, 2.5.1.1), encoded by YALI1_E06759g.
- isopentenyl diphosphate + farnesyl diphosphate + 3 H+_p+1 -> diphosphate + geranylgeranyl diphosphate in the cytoplasm. farnesyltranstransferase (EC 2.5.1.29), encoded by YALI1_D21022g.
- isopentenyl diphosphate + geranylgeranyl diphosphate -> diphosphate + pentaprenyl diphosphate in the cytoplasm. geranylgeranyltranstransferase (EC 2.5.1.-, 2.5.1.81), no gene assigned.
- 2 H+_p+1 + 2 NADPH + 3-hydroxy-3-methylglutaryl-CoA -> 2 NADP(+)_C21H28N7O17P3 + CoA + (R)-mevalonate in the cytoplasm. hydroxymethylglutaryl CoA reductase (EC 1.1.1.34), encoded by YALI1_E05731g.
- ATP + (R)-mevalonate -> ADP + (R)-5-phosphomevalonic acid in the cytoplasm. mevalonate kinase (atp) (EC 2.7.1.36), encoded by YALI1_B21004g.
- ATP + (R)-5-phosphomevalonic acid -> ADP + (R)-5-diphosphomevalonic acid in the cytoplasm. phosphomevalonate kinase (EC 2.7.4.2), encoded by COBRAProtein569.
- ATP + (R)-5-diphosphomevalonic acid -> phosphate + CO2 + ADP + isopentenyl diphosphate in the cytoplasm. mevalonate pyrophoshate decarboxylase (EC 4.1.1.33), encoded by YALI1_F08363g.
- isopentenyl diphosphate <-> prenyl diphosphate + 3 H+_p+1 in the cytoplasm. isopentenyl-diphosphate D-isomerase (EC 5.3.3.2), encoded by YALI1_F06018g.
- 2 H+_p+1 + isopentenyl diphosphate + trans,trans-Farnesyl diphosphate -> diphosphate + Dehydrodolichol diphosphate in the cytoplasm. (2E,6E)-farnesyl-diphosphate:isopentenyl-diphosphate cistransferase (adding 10-55 isopentenyl units) (EC 2.5.1.-), encoded by YALI1_C26036g or YALI1_D21543g.
- 6.5 oxygen + Dehydrodolichol diphosphate -> 3 H2O + 5 CO2 + Dolichyl diphosphate in the cytoplasm. NO NAME, no gene assigned. Closed in the default model.
- isopentenyl diphosphate + geranyl diphosphate -> diphosphate + trans,trans-Farnesyl diphosphate in the cytoplasm. Geranyl-diphosphate:isopentenyl-diphosphate geranyltrans-transferase (EC 2.5.1.1, 2.5.1.10), encoded by YALI1_D21022g or YALI1_E06759g.
- CTP + (R)-mevalonate -> CDP + (R)-5-phosphomevalonic acid in the cytoplasm. mevalonate kinase (ctp) (EC 2.7.1.36), encoded by YALI1_B21004g.
- GTP + (R)-mevalonate -> GDP + (R)-5-phosphomevalonic acid in the cytoplasm. mevalonate kinase (gtp) (EC 2.7.1.36), encoded by YALI1_B21004g.
- UTP + (R)-mevalonate -> UDP + (R)-5-phosphomevalonic acid in the cytoplasm. mevalonate kinase (UTP) (EC 2.7.1.36), encoded by YALI1_B21004g.

Genes: YALI1_C26036g, YALI1_D21543g, YALI1_E06759g, YALI1_D21022g, YALI1_E05731g, YALI1_F06018g, YALI1_B21004g, YALI1_F08363g, COBRAProtein569

Subsystem: Terpenoid backbone biosynthesis